Reactions with no subsystem in an organism or community that the file does not name (part 31 of 47)
Subsystem of Mergem of draft translated to metanetx (mergem v1.1.0) (natJimenez/eukaryo_methods), a genome-scale metabolic model of an organism or community that the file does not name. It holds 3532 reactions and 4302 genes.

- GDP + H2O -> Phosphate + GMP + H+ in the extracellular. Nucleoside-diphosphatase (GDP), extracellular, encoded by gp___ONE____ZERO____ZERO____SEVEN____SIX____SEVEN____TWO____FIVE____ZERO__ or gp___ONE____ZERO____ZERO____SEVEN____SIX____TWO____FIVE____NINE____THREE__ or gp___ONE____ZERO____ZERO____SEVEN____FIVE____FIVE____ONE____TWO____TWO__ or gp___ONE____ZERO____ZERO____SEVEN____SEVEN____TWO____SIX____SIX____EIGHT__.
- H2O + GMP -> Guanosine + Phosphate in the extracellular. 5'-nucleotidase (GMP), extracellular, encoded by gp___ONE____ZERO____ZERO____SEVEN____FIVE____NINE____THREE____SEVEN____FOUR__ or gp___ONE____ZERO____ZERO____SEVEN____FIVE____SEVEN____ZERO____SEVEN____FIVE__.
- H2O + UDP -> H+ + Phosphate + UMP in the endoplasmic reticulum. Nucleoside-diphosphatase (UDP), endoplasmic reticulum, encoded by gp___ONE____ZERO____ZERO____SEVEN____SIX____SEVEN____TWO____FIVE____ZERO__ or gp___ONE____ZERO____ZERO____SEVEN____FIVE____ONE____FOUR____FIVE____FOUR__ or gp___ONE____ZERO____ZERO____SEVEN____SEVEN____ONE____SIX____THREE____SEVEN__.
- H2O + UDP -> H+ + Phosphate + UMP in the extracellular. Nucleoside-diphosphatase (UDP), extracellular, encoded by gp___ONE____ZERO____ZERO____SEVEN____SIX____SEVEN____TWO____FIVE____ZERO__ or gp___ONE____ZERO____ZERO____SEVEN____SIX____TWO____FIVE____NINE____THREE__ or gp___ONE____ZERO____ZERO____SEVEN____FIVE____FIVE____ONE____TWO____TWO__ or gp___ONE____ZERO____ZERO____SEVEN____SEVEN____TWO____SIX____SIX____EIGHT__.
- H2O + UMP -> Phosphate + Uridine in the extracellular. 5'-nucleotidase (UMP), extracellular, encoded by gp___ONE____ZERO____ZERO____SEVEN____FIVE____NINE____THREE____SEVEN____FOUR__.
- H2O + UDP -> H+ + Phosphate + UMP in the Golgi apparatus. Nucleoside-diphosphatase (UDP), Golgi apparatus, encoded by gp___ONE____ZERO____ZERO____SEVEN____SEVEN____ONE____SIX____THREE____SEVEN__.
- H2O + UTP -> H+ + Phosphate + UDP in the extracellular. Nucleoside-diphosphatase (UTP), extracellular, encoded by gp___ONE____ZERO____ZERO____SEVEN____SIX____SEVEN____TWO____FIVE____ZERO__ or gp___ONE____ZERO____ZERO____SEVEN____SIX____TWO____FIVE____NINE____THREE__ or gp___ONE____ZERO____ZERO____SEVEN____FIVE____FIVE____ONE____TWO____TWO__ or gp___ONE____ZERO____ZERO____SEVEN____SEVEN____TWO____SIX____SIX____EIGHT__.
- ATP + GDP <-> ADP + GTP in the cytosol. Nucleoside-diphosphate kinase (ATP:GDP), encoded by gp___ONE____ZERO____ZERO____SEVEN____FIVE____TWO____ZERO____ZERO____NINE__ or (gp___ONE____ZERO____ZERO____SEVEN____SIX____FIVE____NINE____ONE____FOUR__ and gp___ONE____ZERO____ZERO____SEVEN____SIX____FIVE____SIX____TWO____SEVEN__) or gp___ONE____ZERO____ZERO____SEVEN____SIX____THREE____THREE____ZERO____SEVEN__ or gp___ONE____ZERO____ZERO____SEVEN____SIX____TWO____NINE____FOUR____FIVE__.
- ATP + DIDP; 2'-deoxyinosine-5'-diphosphate(3-) <-> ADP + DITP(4-) in the cytosol. Nucleoside-diphosphate kinase (ATP dIDP), encoded by gp___ONE____ZERO____ZERO____SEVEN____FIVE____TWO____ZERO____ZERO____NINE__ or (gp___ONE____ZERO____ZERO____SEVEN____SIX____FIVE____NINE____ONE____FOUR__ and gp___ONE____ZERO____ZERO____SEVEN____SIX____FIVE____SIX____TWO____SEVEN__) or gp___ONE____ZERO____ZERO____SEVEN____SIX____THREE____THREE____ZERO____SEVEN__ or gp___ONE____ZERO____ZERO____SEVEN____SIX____TWO____NINE____FOUR____FIVE__.
- H2O + DITP(4-) -> H+ + DIMP C10H12N4O7P + Diphosphate in the cytosol. Nucleoside triphosphate pyrophosphorylase (ditp), encoded by gp___ONE____ZERO____ZERO____SEVEN____SIX____EIGHT____ONE____TWO____TWO__.
- DIMP C10H12N4O7P + H2O -> Deoxyinosine + Phosphate in the cytosol. 5'-nucleotidase (dIMP), encoded by gp___ONE____ZERO____ZERO____SEVEN____FIVE____SEVEN____ZERO____SEVEN____FIVE__ or gp___ONE____ZERO____ZERO____SEVEN____FIVE____THREE____FOUR____NINE____SIX__.
- ATP + DIDP; 2'-deoxyinosine-5'-diphosphate(3-) <-> ADP + DITP(4-) in the nucleus. Nucleoside-diphosphate kinase (ATP:dIDP), nuclear, encoded by gp___ONE____ZERO____ZERO____SEVEN____SIX____FIVE____NINE____ONE____FOUR__ or gp___ONE____ZERO____ZERO____SEVEN____SIX____FIVE____SIX____TWO____SEVEN__.
- ATP + GDP <-> ADP + GTP in the mitochondrion. Nucleoside-diphosphate kinase (ATP:GDP), mitochondrial, encoded by gp___ONE____ZERO____ZERO____SEVEN____FIVE____SEVEN____FIVE____NINE____THREE__ or gp___ONE____ZERO____ZERO____SEVEN____SIX____THREE____THREE____ZERO____SEVEN__.
- ATP + GDP <-> ADP + GTP in the nucleus. Nucleoside-diphosphate kinase (ATP:GDP), nuclear, encoded by gp___ONE____ZERO____ZERO____SEVEN____SIX____FIVE____NINE____ONE____FOUR__ or gp___ONE____ZERO____ZERO____SEVEN____SIX____FIVE____SIX____TWO____SEVEN__.
- ATP + UDP <-> ADP + UTP in the nucleus. Nucleoside-diphosphate kinase (ATP:UDP), nuclear, encoded by gp___ONE____ZERO____ZERO____SEVEN____SIX____FIVE____NINE____ONE____FOUR__ or gp___ONE____ZERO____ZERO____SEVEN____SIX____FIVE____SIX____TWO____SEVEN__.
- Reduced thioredoxin + UTP <-> DUTP + H2O + Oxidized thioredoxin in the nucleus. Ribonucleoside-Diphosphate Reductase, encoded by gp___ONE____ZERO____ZERO____SEVEN____SIX____EIGHT____FOUR____TWO____NINE__.
- DUTP + H2O -> DUMP + H+ + Diphosphate in the nucleus. DUTP diphosphatase, nuclear, encoded by gp___ONE____ZERO____ZERO____SEVEN____SIX____ONE____FIVE____SEVEN____EIGHT__.
- ATP + DUDP <-> ADP + DUTP in the nucleus. Nucleoside-diphosphate kinase (ATP:dUDP), nuclear, encoded by gp___ONE____ZERO____ZERO____SEVEN____SIX____FIVE____NINE____ONE____FOUR__ or gp___ONE____ZERO____ZERO____SEVEN____SIX____FIVE____SIX____TWO____SEVEN__.
- UMP + UTP <-> 2 UDP in the nucleus. UMP kinase (UTP),nuclear, encoded by gp___ONE____ZERO____ZERO____SEVEN____FIVE____EIGHT____SEVEN____ONE____SEVEN__.
- ATP + DCDP -> ADP + DCTP in the mitochondrion. ATP:dCDP phosphotransferase, mitochondria, encoded by gp___ONE____ZERO____ZERO____SEVEN____FIVE____SEVEN____FIVE____NINE____THREE__.
- ATP + IDP <-> ITP + ADP in the nucleus. Nucleoside-diphosphate kinase (ATP:IDP), nuclear, encoded by gp___ONE____ZERO____ZERO____SEVEN____SIX____FIVE____NINE____ONE____FOUR__ or gp___ONE____ZERO____ZERO____SEVEN____SIX____FIVE____SIX____TWO____SEVEN__.
- GD1a (homo sapiens) + H2O -> N-Acetylneuraminate + Ganglioside GM1 (homo sapiens) in the cytosol. Sialidase, Cytosol (Neu2), encoded by gp___ONE____ZERO____ZERO____SIX____EIGHT____NINE____THREE____ZERO____ONE__.
- Ganglioside GM1 (homo sapiens) + H2O -> N-Acetylneuraminate + GA1 (homo sapiens) in the cytosol. Sialidase, Cytosol (Neu2), encoded by gp___ONE____ZERO____ZERO____SIX____EIGHT____NINE____THREE____ZERO____ONE__.
- GT1b (homo sapiens) + H2O -> N-Acetylneuraminate + GD1b (homo sapiens) in the cytosol. Sialidase, Cytosol (Neu2), encoded by gp___ONE____ZERO____ZERO____SIX____EIGHT____NINE____THREE____ZERO____ONE__.
- H2O + GD1b (homo sapiens) -> N-Acetylneuraminate + Ganglioside GM1 (homo sapiens) in the cytosol. Sialidase, Cytosol (Neu2), encoded by gp___ONE____ZERO____ZERO____SIX____EIGHT____NINE____THREE____ZERO____ONE__.
- Ganglioside GM2 (homo sapiens) + H2O -> N-Acetylneuraminate + GA2 (homo sapiens) in the cytosol. Sialidase, Cytosol (Neu2), encoded by gp___ONE____ZERO____ZERO____SIX____EIGHT____NINE____THREE____ZERO____ONE__.
- GD1a (homo sapiens) + H2O -> N-Acetylneuraminate + Ganglioside GM1 (homo sapiens) in the extracellular. Sialidase, Plasma Membrane (Neu3), encoded by gp___ONE____ZERO____ZERO____SEVEN____FIVE____EIGHT____FIVE____FOUR____TWO__ or gp___ONE____ZERO____ZERO____SIX____EIGHT____NINE____ZERO____NINE____ZERO__.
- GQ1b (homo sapiens) + H2O -> N-Acetylneuraminate + GT1b (homo sapiens) in the extracellular. Sialidase, Plasma Membrane (Neu3), encoded by gp___ONE____ZERO____ZERO____SEVEN____FIVE____EIGHT____FIVE____FOUR____TWO__ or gp___ONE____ZERO____ZERO____SIX____EIGHT____NINE____ZERO____NINE____ZERO__.
- GT1b (homo sapiens) + H2O -> N-Acetylneuraminate + GD1b (homo sapiens) in the extracellular. Sialidase, Plasma Membrane (Neu3), encoded by gp___ONE____ZERO____ZERO____SEVEN____FIVE____EIGHT____FIVE____FOUR____TWO__ or gp___ONE____ZERO____ZERO____SIX____EIGHT____NINE____ZERO____NINE____ZERO__.
- GD1b (homo sapiens) + H2O -> N-Acetylneuraminate + Ganglioside GM1 (homo sapiens) in the extracellular. Sialidase, Plasma Membrane (Neu3), encoded by gp___ONE____ZERO____ZERO____SEVEN____FIVE____EIGHT____FIVE____FOUR____TWO__ or gp___ONE____ZERO____ZERO____SIX____EIGHT____NINE____ZERO____NINE____ZERO__.
- GD2 (homo sapiens) + H2O -> N-Acetylneuraminate + Ganglioside GM2 (homo sapiens) in the extracellular. Sialidase, Plasma Membrane (Neu3), encoded by gp___ONE____ZERO____ZERO____SEVEN____FIVE____EIGHT____FIVE____FOUR____TWO__ or gp___ONE____ZERO____ZERO____SIX____EIGHT____NINE____ZERO____NINE____ZERO__.
- Ganglioside GM2 (homo sapiens) + H2O -> N-Acetyl-D-galactosamine + Ganglioside GM3 (homo sapiens) in the extracellular. Hexosaminidase A, Plasma Membrane, encoded by gp___ONE____ZERO____ZERO____SEVEN____FIVE____NINE____FIVE____ZERO____SEVEN__ or gp___ONE____ZERO____ZERO____SEVEN____FIVE____SIX____NINE____FIVE____ONE__ or gp___ONE____ZERO____ZERO____SEVEN____SIX____SIX____NINE____SIX____ZERO__ or gp___ONE____ZERO____ZERO____SEVEN____FIVE____SIX____SIX____SIX____THREE__ or gp___ONE____ZERO____ZERO____SEVEN____FIVE____ZERO____FIVE____FIVE____TWO__.
- H2O + Ganglioside GM3 (homo sapiens) -> N-Acetylneuraminate + Galactosyl glucosyl ceramide in the extracellular. Sialidase, Plasma Membrane (Neu3), encoded by gp___ONE____ZERO____ZERO____SEVEN____FIVE____EIGHT____FIVE____FOUR____TWO__ or gp___ONE____ZERO____ZERO____SIX____EIGHT____NINE____ZERO____NINE____ZERO__.
- Galactosyl glucosyl ceramide + H2O -> D-Galactose + Glucocerebroside (homo sapiens) in the extracellular. Beta-Galactosidase, Plasma Membrane, encoded by gp___ONE____ZERO____ZERO____SEVEN____SIX____SEVEN____FOUR____FOUR____SIX__.
- Glucocerebroside (homo sapiens) + H2O -> Ceramide (homo sapiens) + D-Glucose in the extracellular. Beta-Glucosidase, Plasma Membrane (Gba2), encoded by gp___ONE____ZERO____ZERO____SEVEN____SEVEN____TWO____SIX____FOUR____SIX__.
- Ceramide (homo sapiens) + Phosphatidylcholine (homo sapiens) -> Diacylglycerol (homo sapiens) + Sphingomyelin (homo sapiens) in the extracellular. Sphingomyelin Synthase 2, encoded by gp___ONE____ZERO____ZERO____SEVEN____SIX____ZERO____NINE____ONE____THREE__.
- Diacylglycerol (homo sapiens) + H2O -> Rtotal c + Monoacylglycerol 2 (homo sapiens) + H+ in the extracellular. Lipase, extracellular, encoded by gp___ONE____ZERO____ZERO____SEVEN____FIVE____SIX____NINE____SEVEN____THREE__.
- H2O + Monoacylglycerol 2 (homo sapiens) -> R total 2 position + Glycerol + H+ in the extracellular. Lipase, extracellular, encoded by gp___ONE____ZERO____ZERO____SEVEN____FIVE____SIX____NINE____SEVEN____THREE__.
- Galactosylglycerol + H2O <-> D-Galactose + Glycerol in the extracellular. Galactosylglycerol galactohydrolase Galactose metabolism EC:3.2.1.22 EC:3.2.1.23, encoded by gp___ONE____ZERO____ZERO____SEVEN____FIVE____TWO____SEVEN____ZERO____NINE__.
- ATP [cytosol] + D-Galactose [extracellular] + H2O [cytosol] + 2 Sodium [extracellular] -> ADP [cytosol] + D-Galactose [cytosol] + H+ [cytosol] + 2 Sodium [cytosol] + Phosphate [cytosol]. Transport of D-Galactose from extracellular space to cytosol of mucosal cells in small intestine, encoded by gp___ONE____ZERO____ZERO____SEVEN____SIX____SEVEN____TWO____EIGHT____ONE__.
- D-Galactose + ATP -> ADP + Alpha-D-Galactose 1-phosphate + H+ in the cytosol. Galactokinase, encoded by gp___ONE____ZERO____ZERO____SEVEN____FIVE____SEVEN____ONE____THREE____FIVE__ or gp___ONE____ZERO____ZERO____SEVEN____FIVE____TWO____ZERO____EIGHT____THREE__.
- NADPH + D-Galactose + H+ <-> Galactitol + NADP+ in the cytosol. D-Galactose:NADP+ 1-oxidoreductase, encoded by gp___ONE____ZERO____ZERO____SEVEN____FIVE____ONE____TWO____SEVEN____TWO__ or gp___ONE____ZERO____ZERO____SIX____EIGHT____NINE____ONE____ZERO____SIX__.
- Diacylglycerol (homo sapiens) + H2O -> Rtotal c + 1-Palmitoylglycerol + H+ in the extracellular. Lipase, Extracellular, Formation of 1-Palmitoylglycerol, encoded by gp___ONE____ZERO____ZERO____SIX____EIGHT____NINE____ONE____NINE____ONE__ or gp___ONE____ZERO____ZERO____SEVEN____SEVEN____ONE____FIVE____FOUR____NINE__.
- Diacylglycerol (homo sapiens) + H2O -> Rtotal c + 1-Stearoylglycerol + H+ in the extracellular. Lipase, Extracellular, Formation of 1-Stearoylglycerol, encoded by gp___ONE____ZERO____ZERO____SIX____EIGHT____NINE____ONE____NINE____ONE__ or gp___ONE____ZERO____ZERO____SEVEN____SEVEN____ONE____FIVE____FOUR____NINE__.
- Diacylglycerol (homo sapiens) + H2O -> 1-Arachidonoyl Glycerol + H+ + Rtotal c in the extracellular. Lipase, Extracellular, Formation of 1-Linoleoylglycerol, encoded by gp___ONE____ZERO____ZERO____SIX____EIGHT____NINE____ONE____NINE____ONE__ or gp___ONE____ZERO____ZERO____SEVEN____SEVEN____ONE____FIVE____FOUR____NINE__.
- H2O + Diacylglycerol (homo sapiens) -> H+ + Rtotal c + 1-Linoleoylglycerol in the extracellular. Lipase, Extracellular, Formation of 1-Linoleoylglycerol, encoded by gp___ONE____ZERO____ZERO____SIX____EIGHT____NINE____ONE____NINE____ONE__ or gp___ONE____ZERO____ZERO____SEVEN____SEVEN____ONE____FIVE____FOUR____NINE__.
- Diacylglycerol (homo sapiens) + H2O -> Rtotal c + 1-Oleoylglycerol + H+ in the extracellular. Lipase, Extracellular, Formation of 1-Oleoylglycerol, encoded by gp___ONE____ZERO____ZERO____SIX____EIGHT____NINE____ONE____NINE____ONE__ or gp___ONE____ZERO____ZERO____SEVEN____SEVEN____ONE____FIVE____FOUR____NINE__.
- CMP-N-acetylneuraminate + Ganglioside GM3 (homo sapiens) -> CMP + GD3 (homo sapiens) + H+ in the extracellular. Alpha-N-Acetylneuraminate Alpha-2, 8-Sialyltransferase, encoded by gp___ONE____ZERO____ZERO____SIX____EIGHT____NINE____TWO____ONE____SEVEN__.
- H2O + GD3 (homo sapiens) -> N-Acetylneuraminate + Ganglioside GM3 (homo sapiens) in the extracellular. Sialidase, Plasma Membrane (Neu3), encoded by gp___ONE____ZERO____ZERO____SEVEN____FIVE____EIGHT____FIVE____FOUR____TWO__ or gp___ONE____ZERO____ZERO____SIX____EIGHT____NINE____ZERO____NINE____ZERO__.
- GD1a (homo sapiens) + H2O -> N-Acetylneuraminate + Ganglioside GM1 (homo sapiens) in the nucleus. Sialidase, Nucleus (Neu3 Or Neu1), encoded by (gp___ONE____ZERO____ZERO____SEVEN____FIVE____EIGHT____FIVE____FOUR____TWO__ and gp___ONE____ZERO____ZERO____SIX____EIGHT____NINE____ZERO____NINE____ZERO__) or gp___ONE____ZERO____ZERO____SIX____EIGHT____NINE____THREE____SEVEN____THREE__.
- GM1b (homo sapiens) + H2O -> N-Acetylneuraminate + GA1 (homo sapiens) in the extracellular. Sialidase, Plasma Membrane (Neu3), encoded by gp___ONE____ZERO____ZERO____SEVEN____FIVE____EIGHT____FIVE____FOUR____TWO__ or gp___ONE____ZERO____ZERO____SIX____EIGHT____NINE____ZERO____NINE____ZERO__.
- H+ + NADPH + Acid metabolite of nifedipine + O2 -> H2O + NADP+ + Hydroxy metabolite of nifedipine in the endoplasmic reticulum. Oxidation of acid metabolite of nifedipine in hepatocytes, encoded by gp___ONE____ZERO____ZERO____SEVEN____SIX____SEVEN____THREE____NINE____ONE__ or gp___ONE____ZERO____ZERO____SEVEN____SIX____SIX____FIVE____TWO____FOUR__.
- ATP + H+ + NMN -> Diphosphate + NAD+ in the mitochondrion. Nicotinamide nucleotide adenylyltransferase  mitochondrial, encoded by gp___ONE____ZERO____THREE____ONE____SIX____ZERO____NINE____SEVEN____ONE__.
- H+ + ATP + NMN -> Diphosphate + NAD+ in the nucleus. Nicotinamide-nucleotide adenylyltransferase, encoded by gp___ONE____ZERO____ZERO____SEVEN____SEVEN____ONE____TWO____THREE____THREE__.
- Nicotinate D-ribonucleotide + ATP + H+ -> Deamino-NAD+ + Diphosphate in the nucleus. ATP:nicotinamide-nucleotide adenylyltransferase, nucleus, encoded by gp___ONE____ZERO____ZERO____SEVEN____SEVEN____ONE____TWO____THREE____THREE__.
- ATP + Deamino-NAD+ + Ammonium -> AMP + H+ + NAD+ + Diphosphate in the nucleus. NAD synthase  nh3   nuclear, encoded by gp___ONE____ZERO____ZERO____SEVEN____SEVEN____ONE____FOUR____ZERO____SEVEN__.
- UMP + H2O -> Phosphate + Uridine in the compartment l. 5'-nucleotidase (UMP), lysosome, encoded by gp___ONE____ZERO____ZERO____SEVEN____FIVE____SIX____FOUR____ZERO____FOUR__ or gp___ONE____ZERO____ZERO____SEVEN____SIX____THREE____SIX____FOUR____FOUR__ or gp___ONE____ZERO____ZERO____SEVEN____FIVE____ONE____FIVE____THREE____ONE__ or gp___ONE____ZERO____ZERO____SEVEN____SIX____EIGHT____TWO____TWO____EIGHT__.
- CMP + H2O -> Cytidine + Phosphate in the cytosol. 5'-nucleotidase (CMP), encoded by gp___ONE____ZERO____ZERO____SEVEN____SIX____EIGHT____NINE____TWO____EIGHT__ or gp___ONE____ZERO____ZERO____SEVEN____SIX____FIVE____ONE____NINE____THREE__ or gp___ONE____ZERO____ZERO____SEVEN____SEVEN____TWO____ZERO____SEVEN____ZERO__ or gp___ONE____ZERO____ZERO____SEVEN____FIVE____SEVEN____ZERO____SEVEN____FIVE__ or gp___ONE____ZERO____ZERO____SEVEN____FIVE____NINE____THREE____SEVEN____FOUR__ or gp___ONE____ZERO____ZERO____SEVEN____FIVE____FIVE____NINE____SIX____SIX__.
- H2O + Cytidine + H+ -> Uridine + Ammonium in the cytosol. Cytidine deaminase, encoded by gp___ONE____ZERO____ZERO____SEVEN____FIVE____FOUR____NINE____SEVEN____TWO__ or gp___ONE____ZERO____ZERO____SIX____EIGHT____NINE____TWO____FIVE____ZERO__.
- ATP + Cytidine -> ADP + CMP + H+ in the cytosol. ATP:cytidine 5'-phosphotransferase, encoded by gp___ONE____ZERO____ZERO____SEVEN____SIX____ZERO____NINE____NINE____TWO__ or gp___ONE____ZERO____ZERO____SEVEN____FIVE____FOUR____SEVEN____FOUR____ZERO__.
- GTP + Cytidine -> CMP + GDP + H+ in the cytosol. Cytidine kinase (GTP), encoded by gp___ONE____ZERO____ZERO____SEVEN____SEVEN____TWO____NINE____FIVE____ZERO__ or gp___ONE____ZERO____ZERO____SEVEN____FIVE____TWO____ZERO____FIVE____SEVEN__ or gp___ONE____ZERO____ZERO____SEVEN____SIX____EIGHT____SIX____ZERO____THREE__ or gp___ONE____ZERO____ZERO____SEVEN____FIVE____ONE____SEVEN____SEVEN____ONE__ or gp___ONE____ZERO____ZERO____SEVEN____SIX____THREE____EIGHT____EIGHT____ONE__.
- CMP + H2O -> Cytidine + Phosphate in the extracellular. 5'-nucleotidase (CMP), extracellular, encoded by gp___ONE____ZERO____ZERO____SEVEN____FIVE____NINE____THREE____SEVEN____FOUR__ or gp___ONE____ZERO____ZERO____SEVEN____FIVE____SEVEN____ZERO____SEVEN____FIVE__.
- H2O + CMP -> Phosphate + Cytidine in the compartment l. 5'-nucleotidase (CMP), lysosome, encoded by gp___ONE____ZERO____ZERO____SEVEN____FIVE____SIX____FOUR____ZERO____FOUR__ or gp___ONE____ZERO____ZERO____SEVEN____SIX____THREE____SIX____FOUR____FOUR__ or gp___ONE____ZERO____ZERO____SEVEN____FIVE____ONE____FIVE____THREE____ONE__ or gp___ONE____ZERO____ZERO____SEVEN____SIX____EIGHT____TWO____TWO____EIGHT__.
- H2O + DTMP -> Phosphate + Thymidine in the compartment l. 5'-nucleotidase (dTMP), lysosomal, encoded by gp___ONE____ZERO____ZERO____SEVEN____FIVE____SIX____FOUR____ZERO____FOUR__ or gp___ONE____ZERO____ZERO____SEVEN____SIX____THREE____SIX____FOUR____FOUR__ or gp___ONE____ZERO____ZERO____SEVEN____FIVE____ONE____FIVE____THREE____ONE__ or gp___ONE____ZERO____ZERO____SEVEN____SIX____EIGHT____TWO____TWO____EIGHT__.
- H2O + DAMP -> Phosphate + Deoxyadenosine in the cytosol. 5'-nucleotidase (dAMP), encoded by gp___ONE____ZERO____ZERO____SEVEN____SIX____FIVE____ONE____NINE____THREE__ or gp___ONE____ZERO____ZERO____SEVEN____FIVE____SEVEN____ZERO____SEVEN____FIVE__ or gp___ONE____ZERO____ZERO____SEVEN____FIVE____FIVE____NINE____SIX____SIX__ or gp___ONE____ZERO____ZERO____SEVEN____SEVEN____TWO____ZERO____SEVEN____ZERO__ or gp___ONE____ZERO____ZERO____SEVEN____SIX____EIGHT____NINE____TWO____EIGHT__ or gp___ONE____ZERO____ZERO____SEVEN____FIVE____NINE____THREE____SEVEN____FOUR__.
- Deoxyadenosine + H+ + H2O -> Deoxyinosine + Ammonium in the cytosol. Deoxyadenosine deaminase, encoded by gp___ONE____ZERO____ZERO____SEVEN____FIVE____SIX____TWO____FIVE____FOUR__.
- AMP + H2O -> Adenosine + Phosphate in the cytosol. 5'-nucleotidase (AMP), encoded by gp___ONE____ZERO____ZERO____SEVEN____SIX____FIVE____ONE____NINE____THREE__ or gp___ONE____ZERO____ZERO____SEVEN____FIVE____FIVE____NINE____SIX____SIX__ or gp___ONE____ZERO____ZERO____SEVEN____FIVE____SEVEN____ZERO____SEVEN____FIVE__ or gp___ONE____ZERO____ZERO____SEVEN____SEVEN____TWO____ZERO____SEVEN____ZERO__ or gp___ONE____ZERO____ZERO____SEVEN____SIX____EIGHT____NINE____TWO____EIGHT__.
- AMP + H2O -> Phosphate + Adenosine in the extracellular. 5'-nucleotidase (AMP), extracellular, encoded by gp___ONE____ZERO____ZERO____SEVEN____FIVE____NINE____THREE____SEVEN____FOUR__ or gp___ONE____ZERO____ZERO____SEVEN____FIVE____SEVEN____ZERO____SEVEN____FIVE__.
- Adenosine + H+ + H2O -> Inosine + Ammonium in the extracellular. Adenosine deaminase, extracellular, encoded by gp___ONE____ZERO____ZERO____SEVEN____FIVE____SIX____TWO____FIVE____FOUR__.
- AMP + H2O -> Adenosine + Phosphate in the compartment l. 5'-nucleotidase (AMP), lysosome, encoded by gp___ONE____ZERO____ZERO____SEVEN____FIVE____SIX____FOUR____ZERO____FOUR__ or gp___ONE____ZERO____ZERO____SEVEN____SIX____THREE____SIX____FOUR____FOUR__ or gp___ONE____ZERO____ZERO____SEVEN____FIVE____ONE____FIVE____THREE____ONE__ or gp___ONE____ZERO____ZERO____SEVEN____SIX____EIGHT____TWO____TWO____EIGHT__.
- GMP + H2O -> Guanosine + Phosphate in the compartment l. 5'-nucleotidase (GMP), lysosome, encoded by gp___ONE____ZERO____ZERO____SEVEN____FIVE____SIX____FOUR____ZERO____FOUR__ or gp___ONE____ZERO____ZERO____SEVEN____SIX____THREE____SIX____FOUR____FOUR__ or gp___ONE____ZERO____ZERO____SEVEN____FIVE____ONE____FIVE____THREE____ONE__ or gp___ONE____ZERO____ZERO____SEVEN____SIX____EIGHT____TWO____TWO____EIGHT__.
- GTP + H2O -> GDP + H+ + Phosphate in the extracellular. Nucleoside-triphosphatase (GTP), encoded by gp___ONE____ZERO____ZERO____SEVEN____SIX____SEVEN____TWO____FIVE____ZERO__ or gp___ONE____ZERO____ZERO____SEVEN____SIX____TWO____FIVE____NINE____THREE__ or gp___ONE____ZERO____ZERO____SEVEN____FIVE____FIVE____ONE____TWO____TWO__ or gp___ONE____ZERO____ZERO____SEVEN____SEVEN____TWO____SIX____SIX____EIGHT__.
- GTP + H2O -> GMP + H+ + Diphosphate in the cytosol. Nucleoside triphosphate pyrophosphorylase (gtp), encoded by gp___ONE____ZERO____ZERO____SEVEN____SIX____EIGHT____ONE____TWO____TWO__.